Exchange and demand reactions in an organism or community that the file does not name
Subsystem of B_fragilis_HM_712 (behzadk/ParaGEM), a genome-scale metabolic model of an organism or community that the file does not name. It holds 148 reactions.

Boundary reactions, extracellular space, both ways: D-Glucose; H2O; H+; 2-Phosphoglycolate; L-Leucine; 3-Methylbutanoic acid; L-alanine-D-glutamate-meso-2,6-diaminoheptanedioate; 4-Hydroxybenzoate; L-Alanine; Chloride; L-alanine-D-glutamate-meso-2,6-diaminoheptanedioate-D-alanine; L-Arabinose; Alpha-L-Arabinan (3 subunits); L Arabinitol; 4-Aminobutanoate; Acetaldehyde; N-Acetyl-D-glucosamine; Acetate; Choline; Phosphate; Adenosine; Inosine; Ammonium; Adenine; L-Malate; D-Alanyl-D-alanine; L-Asparagine; D-Alanine; L-Glutamine; L-Threonine; L-Arginine; Allantoin; Cys-Gly; Maltose; Maltotriose; Starch n=1200 repeat units (300 repeat units amylose, 900 repeat units amylopectin, corresponds to potatoe starch); Amylose (n=300 repeat units, alpha-1,4-glc); D Arabinose; Fe3+; L-Aspartate; Potassium; L-Proline; Cellobiose; Methanol; Butyrate (n-C4:0); Calcium; Choline sulfate; Citrate; Magnesium; Mn2+; Co2+; Zinc; Succinate; Formate; CO2; Cu2+; L-Glutamate; Cytidine; Deoxyadenosine; Deoxyinosine; Decanoate (n-C10:0); Deoxycytidine; Deoxyguanosine; D-Lactate; Deoxyuridine; Phosphoethanolamine KDO(2)-lipid (A); D-Galacturonate; Tetradecanoate (n-C14:0); Ethanol; H2; Fe2+; L-Fucose; Fumarate; Sn-Glycero-3-phosphoethanolamine; D-Galactose; Galactomannan(n=4 repeat units mannose, alpha-1,4 man); Galactomannan (n=600 repeat units mannose, alpha-1,4 man); Galactomannan(n=6 repeat units mannose, alpha-1,4 man); Galactitol; D-Glucosamine; Reduced glutathione; D-Glucuronate; Beta-1,3/1,4-glucan (Barley, n=6, Glc beta1->3,4 Glc); Beta-1,3/1,4-glucan (Barley, n=4, Glc beta1->3,4 Glc); Glycerol 3-phosphate; D-Glyceraldehyde; Glycine betaine; Glycolate; Glycogen (n=1500 repeat units) (glc alpha 1,4/6 glc); Glycerol; Guanosine; Oxidized glutathione; Hydrogen peroxide; Guanine; Hydrogen sulfide; L-Histidine; 4-Hydroxyphenylacetate; Hypoxanthine; Lactose; L-Lactate; Laminaribiose; Laminarin (n=30 repeat units, beta -1,3 glc); Maltohexaose; Maltotetraose; Mannotetraose; Melibiose; L-Methionine; L-Methionine Sulfoxide; L-methionine-R-sulfoxide; Undecaprenyl-diphospho-N-acetylmuramoyl-(N-acetylglucosamine)-L-ala-D-glu-meso-2,6-diaminopimeloyl-D-ala-D-ala; Nitrous oxide; NMN; Nitrite; Nitrate; Nitric oxide; Uridine; Octanoate (n-C8:0); Phenylacetic acid; Propionate (n-C3:0); L-Prolinylglycine; Pullulan (n=1200 repeat units, alpha-1,4 and alph-1,6 bounds); Pyridoxal; Pyruvate; Sulfate; L-Valine; Raffinose; Spermidine; Urea; D-Ribose; Salmochelin-S4-Fe-III; Salmochelin-S4; D-Sorbitol; Sulfite; Sulfur; D-tartrate; Thymidine; Toluene; Uracil; Xanthine; Xanthosine; Xylan (4 backbone units, 1 glcur side chain); Xylotriose; D-Xylose; Xylobiose.
Boundary reactions, cytosol, leaves the system: 4-Hydroxy-benzyl alcohol; 5'-deoxyribose; Lipoate (protein bound); (2R,4S)-2-methyl-2,3,3,4-tetrahydroxytetrahydrofuran.